fwgem Ectocarpus sp6 SP: TCA cycle VI (Helicobacter)
Organism: Ectocarpus
4 reactions and 10 genes.

- acetyl-CoA + H2O + oxaloacetate => citrate + CoA + H+ in the cytosol. Citrate oxaloacetate-lyase ((pro-3S)-CH2COO- -> acetyl-CoA), encoded by Ecto_sp6_S_contig78_16835_1.
- (S)-malate <=> fumarate + H2O in the cytosol. (S)-Malate hydro-lyase, encoded by (Ecto_sp6_S_contig16_4395_1) or (Ecto_sp6_S_contig59_14501_1) or (Ecto_sp6_S_contig57_14306_1) or (Ecto_sp6_S_contig90_18354_1).
- a menaquinol + fumarate <=> a menaquinone + succinate in the cytosol. FRD, encoded by (Ecto_sp6_S_contig40_11707_1) or (Ecto_sp6_S_contig6_14709_1) or (Ecto_sp6_S_contig81_17373_1) or (Ecto_sp6_S_contig37_10780_1).
- D-threo-isocitrate + NADP+ <=> 2-oxoglutarate + CO2 + NADPH in the cytosol. IDH (ambiguous), encoded by Ecto_sp6_S_contig49_13071_1.

Genes: Ecto_sp6_S_contig78_16835_1, Ecto_sp6_S_contig16_4395_1, Ecto_sp6_S_contig59_14501_1, Ecto_sp6_S_contig57_14306_1, Ecto_sp6_S_contig90_18354_1, Ecto_sp6_S_contig49_13071_1, Ecto_sp6_S_contig40_11707_1, Ecto_sp6_S_contig6_14709_1, Ecto_sp6_S_contig81_17373_1, Ecto_sp6_S_contig37_10780_1